Purine catabolism in Lactobacillus reuteri ERR2221204
Subsystem of AGORA2 Lactobacillus reuteri ERR2221204, a genome-scale metabolic model of Lactobacillus reuteri ERR2221204, version 2.01. It holds 11 reactions and 11 genes.
Reactions are grouped by the subsystem they have in other AGORA2 strains.

- 5-amino-1-(5-phospho-D-ribosyl)imidazole-4-carboxylate + H+ => 5-amino-1-(5-phospho-D-ribosyl)imidazole + CO2 in the cytoplasm. 5aizc decarboxylase (EC 4.1.1.21), encoded by ((ERR2221204.contigs.RAST.CDS.347 or ERR2221204.contigs.RAST.CDS.807) and ERR2221204.contigs.RAST.CDS.806) or ERR2221204.contigs.RAST.CDS.347 or ERR2221204.contigs.RAST.CDS.807 or ERR2221204.contigs.RAST.CDS.806.
- Adenosine + H2O + H+ => Inosine + Ammonium in the cytoplasm. Adenosine Deaminase (EC 3.5.4.4), no gene assigned.
- Inosine + phosphate <=> Hypoxanthine + alpha-D-Ribose 1-phosphate in the cytoplasm. Purine-Nucleoside Phosphorylase (Inosine) (EC 2.4.2.1, 2.4.2.15), encoded by ERR2221204.contigs.RAST.CDS.1533.
- Deoxyinosine + phosphate <=> 2-Deoxy-D-ribose 1-phosphate + Hypoxanthine in the cytoplasm. Purine-Nucleoside Phosphorylase (Deoxyinosine) (EC 2.4.2.1, 2.4.2.4), encoded by ERR2221204.contigs.RAST.CDS.1533.
- 2-deoxyadenosine + phosphate <=> 2-Deoxy-D-ribose 1-phosphate + Adenine in the cytoplasm. Purine-Nucleoside Phosphorylase (Deoxyadenosine) (EC 2.4.2.1), encoded by ERR2221204.contigs.RAST.CDS.1533.
- Deoxyguanosine + phosphate <=> 2-Deoxy-D-ribose 1-phosphate + Guanine in the cytoplasm. Purine-Nucleoside Phosphorylase (Deoxyguanosine) (EC 2.4.2.1, 2.4.2.4), encoded by ERR2221204.contigs.RAST.CDS.1533.
- Guanosine + phosphate <=> Guanine + alpha-D-Ribose 1-phosphate in the cytoplasm. Purine-Nucleoside Phosphorylase (Guanosine) (EC 2.4.2.1, 2.4.2.15), encoded by ERR2221204.contigs.RAST.CDS.1533.
- Adenosine + H2O => Adenine + D-ribose in the cytoplasm. adenosine hydrolase (EC 3.2.2.8), encoded by ERR2221204.contigs.RAST.CDS.1532 or ERR2221204.contigs.RAST.CDS.1545 or ERR2221204.contigs.RAST.CDS.597.
- H2O + IMP => Inosine + phosphate in the cytoplasm. 5-Nucleotidase (IMP) (EC 3.1.3.5, 3.1.3.99), encoded by ERR2221204.contigs.RAST.CDS.209.
- 5-Phospho-alpha-D-ribose 1-diphosphate + Xanthine => Diphosphate + Xanthosine 5-phosphate in the cytoplasm. xanthine phosphoribosyltransferase (EC 2.4.2.22, 2.4.2.8), encoded by ERR2221204.contigs.RAST.CDS.243 or ERR2221204.contigs.RAST.CDS.1946 or ERR2221204.contigs.RAST.CDS.346.
- IMP + NADP+ + Ammonium <=> GMP + 2 H+ + NADPH in the cytoplasm. NADH:Guanosine-5-Phosphate Oxidoreductase (Deaminating) (EC 1.7.1.7), no gene assigned.